L_acidophilus_La_14 (BioSystemsUM/lab_models): Glutathione metabolism
Organism: an organism or community that the file does not name
5 reactions and 2 genes.
The model file names no subsystems; reactions are grouped by the subsystem or pathway that their identifiers have in BiGG, VMH, KEGG or MetaCyc, so a group may be only a fragment of its pathway.

1. Alanyl aminopeptidase (cys-gly) (e), EC 3.4.11.1, 3.4.11.2, 3.4.11.23
   Cys Gly + H2O → L-Cysteine + Glycine  (cytoplasm)
   Genes: LA14_1840

2. R-S-Cysteinylglycine + H2O => S-Substituted L-cysteine + Glycine
   R-S-Cysteinylglycine + H2O → S-Substituted L-cysteine + Glycine  (cytoplasm)
   Genes: LA14_1840

3. Trypanothione + Hydrogen peroxide => Trypanothione disulfide + H2O
   Trypanothione + Hydrogen peroxide → Trypanothione disulfide + 2 H2O  (cytoplasm)
   Genes: LA14_1060

4. Tryparedoxin + Hydrogen peroxide => Tryparedoxin disulfide + H2O
   Tryparedoxin + Hydrogen peroxide → Tryparedoxin disulfide + 2 H2O  (cytoplasm)
   Genes: LA14_1060

5. Trypanothione + Tryparedoxin disulfide => Trypanothione disulfide + Tryparedoxin
   Trypanothione + Tryparedoxin disulfide → Trypanothione disulfide + Tryparedoxin  (cytoplasm)

Genes: LA14_1060, LA14_1840